Model Exported from COBRA Toolbox (emilpaulitz/PCM): photorespiration
Organism: an organism or community that the file does not name
15 reactions and 8 genes.

1. RuBisCO, EC 4.1.1.39
   O2, oxygen + Ribulose 1,5-bisphosphate + 3 rubisco carboxylation/oxygenation constraint => 2 H+, proton + 3-Phosphoglycerate + 2-Phosphoglycolate  (chloroplast)
   Genes: ATYo_0_1G59880 and AtCg00490

2. (S)-malate:NAD+ oxidoreductase (reversible), EC 1.1.1.37
   NADH + Oxaloacetate + H+, proton => Malate + NAD+  (chloroplast)
   Genes: ATYo_0_3G42890

3. (S)-malate:NAD+ oxidoreductase, EC 1.1.1.37
   Malate + NAD+ => NADH + Oxaloacetate + H+, proton  (chloroplast)
   Genes: ATYo_0_3G42890

4. dihydrolipoylprotein:NAD+ oxidoreductase (reversible), EC 1.8.1.4
   NADH + H+, proton + (R)-N6-lipoyl-L-lysyl-[protein] => (R)-N6-dihydrolipoyl-L-lysyl-(protein) + NAD+  (chloroplast)

5. dihydrolipoylprotein:NAD+ oxidoreductase, EC 1.8.1.4
   (R)-N6-dihydrolipoyl-L-lysyl-(protein) + NAD+ => NADH + H+, proton + (R)-N6-lipoyl-L-lysyl-[protein]  (chloroplast)

6. 2-phosphoglycolate phosphohydrolase, EC 3.1.3.18
   H2O, water + 2-Phosphoglycolate => Orthophosphate + Glycolate  (chloroplast)
   Genes: ATYo_0_5G36690

7. glycolate transporter
   Glycolate [chloroplast] => Glycolate [cytosol] + photorespiration exchange constraint [chloroplast]

8. glycolate transporter (reversible)
   Glycolate [cytosol] + photorespiration exchange constraint [chloroplast] => Glycolate [chloroplast]

9. glycerate transporter (reversible)
   D-glycerate [cytosol] + photorespiration exchange constraint [chloroplast] => Glycerate [chloroplast]

10. GCEA kinase, EC 2.7.1.31
   Adenosine 5-triphosphate + Glycerate => Adenosine 5-diphosphate + H+, proton + 3-Phosphoglycerate  (chloroplast)
   Genes: ATYo_0_1G72500

11. glycerate transporter
   Glycerate [chloroplast] => D-glycerate [cytosol] + photorespiration exchange constraint [chloroplast]

12. RuBisCO, EC 4.1.1.39
   O2, oxygen + Ribulose 1,5-bisphosphate + 3 rubisco carboxylation/oxygenation constraint => 2 H+, proton + 3-Phosphoglycerate + 2-Phosphoglycolate  (chloroplast)
   Genes: ATYo_0_5G38050 and AtCg00490

13. RuBisCO, EC 4.1.1.39
   O2, oxygen + Ribulose 1,5-bisphosphate + 3 rubisco carboxylation/oxygenation constraint => 2 H+, proton + 3-Phosphoglycerate + 2-Phosphoglycolate  (chloroplast)
   Genes: ATYo_0_5G38060 and AtCg00490

14. 5,10-Methylenetetrahydrofolate:glycine hydroxymethyltransferase, EC 2.1.2.1
   H2O, water + Glycine + 5,10-Methylenetetrahydrofolate => 5,6,7,8-Tetrahydrofolate + Serine  (chloroplast)
   Genes: ATYo_0_4G39930

15. 5,10-Methylenetetrahydrofolate:glycine hydroxymethyltransferase (reversible), EC 2.1.2.1
   5,6,7,8-Tetrahydrofolate + Serine => H2O, water + Glycine + 5,10-Methylenetetrahydrofolate  (chloroplast)
   Genes: ATYo_0_4G39930